One subsystem of MEint2729_SEED_model (celawson87/reverseEcology), a genome-scale metabolic model of an organism or community that the file does not name: 16 reactions and 22 genes.
The model file names no subsystems; reactions are grouped by the subsystem or pathway that their identifiers have in BiGG, VMH, KEGG or MetaCyc, so a group may be only a fragment of its pathway.

reaction | equation | compartment | EC | gene rule | PMID
L-Homoserine:NADP+ oxidoreductase | NADP + L-Homoserine <=> H+ + L-Aspartate4-semialdehyde + NADPH | cytosol_0 | 1.1.1.3 | kb|g.261676.CDS.1523 | -
L-Homoserine:NAD+ oxidoreductase | NAD + L-Homoserine <=> H+ + L-Aspartate4-semialdehyde + NADH | cytosol_0 | 1.1.1.3 | kb|g.261676.CDS.1523 | -
3-Phospho-D-glycerate:NAD+ 2-oxidoreductase | NAD + 3-Phosphoglycerate <=> H+ + NADH + 3-Phosphonooxypyruvate | cytosol_0 | 1.1.1.95 | kb|g.261676.CDS.1110 or kb|g.261676.CDS.225 or kb|g.261676.CDS.1137 | -
3-Phosphoserine:2-oxoglutarate aminotransferase | phosphoserine + 2-Oxoglutarate <=> 3-Phosphonooxypyruvate + L-Glutamate | cytosol_0 | 2.6.1.52 | kb|g.261676.CDS.200 | -
ATP:L-homoserine O-phosphotransferase | ATP + L-Homoserine <=> O-Phospho-L-homoserine + ADP | cytosol_0 | 2.7.1.39 | kb|g.261676.CDS.751 | -
O-Phospho-L-homoserine phospho-lyase (adding water) | H2O + O-Phospho-L-homoserine => L-Threonine + H+ + Phosphate | cytosol_0 | 4.2.99.2 | kb|g.261676.CDS.1522 or kb|g.261676.CDS.386 | -
L-Threonine acetaldehyde-lyase | L-Threonine <=> Acetaldehyde + Glycine | cytosol_0 | 4.1.2.5 | kb|g.261676.CDS.316 | -
glycine:lipoylprotein oxidoreductase (decarboxylating and | H+ + Lipoylprotein + Glycine => CO2 + S-Aminomethyldihydrolipoylprotein | cytosol_0 | 1.4.4.2 | kb|g.261676.CDS.319 | -
S-aminomethyldihydrolipoylprotein:(6S)-tetrahydrofolate | Tetrahydrofolate + S-Aminomethyldihydrolipoylprotein => NH3 + 5-10-Methylenetetrahydrofolate + Dihydrolipolprotein | cytosol_0 | 2.1.2.10 | kb|g.261676.CDS.326 and kb|g.261676.CDS.321 | -
5,10-Methylenetetrahydrofolate:glycine hydroxymethyltransferase | H2O + 5-10-Methylenetetrahydrofolate + Glycine <=> Tetrahydrofolate + L-Serine | cytosol_0 | 2.1.2.1 | kb|g.261676.CDS.71 | -
L-Serine hydro-lyase (adding indoleglycerol-phosphate) | Indoleglycerol phosphate + L-Serine => L-Tryptophan + Glyceraldehyde3-phosphate + H2O | cytosol_0 | 4.2.1.20 | kb|g.261676.CDS.1348 and kb|g.261676.CDS.1349 | -
dihydrolipoylprotein:NAD+ oxidoreductase | NAD + Dihydrolipolprotein <=> H+ + NADH + Lipoylprotein | cytosol_0 | 1.8.1.4 | (kb|g.261676.CDS.822 or kb|g.261676.CDS.603) or (kb|g.261676.CDS.326 and unknown genes or (kb|g.261676.CDS.326 and kb|g.261676.CDS.319) | -
L-threonine ammonia-lyase | L-Threonine => NH3 + 2-Oxobutyrate | cytosol_0 | 4.3.1.19 | kb|g.261676.CDS.241 or kb|g.261676.CDS.411 | -
ATP:L-aspartate 4-phosphotransferase | H+ + ATP + L-Aspartate <=> 4-Phospho-L-aspartate + ADP | cytosol_0 | 2.7.2.4 | kb|g.261676.CDS.504 | -
L-Aspartate-4-semialdehyde:NADP+ oxidoreductase (phosphorylating) | 4-Phospho-L-aspartate + NADPH => NADP + L-Aspartate4-semialdehyde + Phosphate | cytosol_0 | 1.2.1.11 | kb|g.261676.CDS.506 | -
L-O-Phosphoserine phosphohydrolase | phosphoserine + H2O => H+ + Phosphate + L-Serine | cytosol_0 | 3.1.3.3 | kb|g.261676.CDS.1602 | -

Genes: kb|g.261676.CDS.316, kb|g.261676.CDS.1523, kb|g.261676.CDS.1110, kb|g.261676.CDS.225, kb|g.261676.CDS.1137, kb|g.261676.CDS.241, kb|g.261676.CDS.411, kb|g.261676.CDS.319, kb|g.261676.CDS.1522, kb|g.261676.CDS.386, kb|g.261676.CDS.1348, kb|g.261676.CDS.1349, kb|g.261676.CDS.200, kb|g.261676.CDS.751, kb|g.261676.CDS.71, kb|g.261676.CDS.504, kb|g.261676.CDS.326, kb|g.261676.CDS.321, kb|g.261676.CDS.506, kb|g.261676.CDS.822, kb|g.261676.CDS.603, kb|g.261676.CDS.1602

Subsystem: Glycine, serine and threonine metabolism